eciCHO3595_unblocked (LewisLabUCSD/iCHO3K): Reactions with no subsystem (part 3 of 7)
Organism: an organism or community that the file does not name
1043 reactions and 1308 genes.

reaction | equation | compartment | EC | gene rule | PMID
HMR_6702 | proton + o2 + nicotinamide adenine dinucleotide phosphate - reduced + 4 hydroxy retinoic acid → 2 h2o + nicotinamide adenine dinucleotide phosphate + 4-oxo-all-trans-retinoate | cytosol | - | G_100756748 | -
HMR_6704: Glucuronosyltransferase | udp-d-glucuronate + 4 hydroxy retinoic acid → proton + udp c9h11n2o12p2 + rac-4-hydroxy-4-o-(beta-d-glucuronide)-all-trans-retinoate | cytosol | - | G_100762673 or G_100751325 or G_100755423 or G_100763538 or G_100762963 or G_100763430 | -
HMR_7162: Polyribonucleotide Nucleotidyltransferase | 0.18 adp c10h12n5o10p2 + 0.34 gdp c10h12n5o11p2 + 0.18 udp c9h11n2o12p2 + 0.3 cdp c9h12n3o11p2 → phosphate + rna | cytosol | - | G_100766803 | -
HMR_7164: Exodeoxyribonuclease Iii | h2o + rna → 0.18 amp c10h12n5o7p + 0.18 ump c9h11n2o9p + 0.3 cmp c9h12n3o8p + 0.34 gmp c10h12n5o8p | cytosol | - | G_100756835 or G_100761098 or G_100771308 or G_100761854 | -
CYTK6: cytidylate kinase (CMP,CTP) | ctp c9h12n3o14p3 + cmp c9h12n3o8p ⇌ 2 cdp c9h12n3o11p2 | cytosol | - | G_100758717 | -
CYTK5: cytidylate kinase (dCMP) | ctp c9h12n3o14p3 + dcmp c9h12n3o7p ⇌ cdp c9h12n3o11p2 + dcdp c9h12n3o10p2 | cytosol | - | G_100758717 | -
r0531: dUTP:cytidine 5-phosphotransferase | cytidine + dutp c9h11n2o14p3 ⇌ proton + cmp c9h12n3o8p + dudp c9h11n2o11p2 | cytosol | - | G_100754740 or G_100760992 | -
r1156: dUTP:uridine 5-phosphotransferase Pyrimidine metabolism EC:2.7.1.48 | dutp c9h11n2o14p3 + uridine ⇌ proton + ump c9h11n2o9p + dudp c9h11n2o11p2 | cytosol | - | G_100760992 or G_100754740 or G_100763963 | -
BiGGRxn67 | h2o + udpgalactose ⇌ 2 proton + ump c9h11n2o9p + alpha-d-galactose 1-phosphate | cytosol | - | G_100770798 | -
RE2150C: Glucuronosyltransferase | udp-d-glucuronate + 9-cis-retinoate → udp c9h11n2o12p2 + Retinoyl beta-glucuronide | cytosol | - | G_100755423 | -
GAPD2: glyceraldehyde-3-phosphate dehydrogenase (NADH Repair) | h2o + nicotinamide adenine dinucleotide - reduced → (R)-Nadhx(2-) | mitochondrion | - | G_100736557 | -
NAX1: NAD(P)h_x epimerase | (R)-Nadhx(2-) → (6s)-6-beta-hydroxy-1,4,5,6-tetrahydronicotinamide-adenine dinucleotide | mitochondrion | - | G_100762326 | -
NAXE1: NAD(P)h_x dehydratase | atp c10h12n5o13p3 + (6s)-6-beta-hydroxy-1,4,5,6-tetrahydronicotinamide-adenine dinucleotide → proton + nicotinamide adenine dinucleotide - reduced + adp c10h12n5o10p2 + phosphate | mitochondrion | - | G_100767494 | -
GAPD3: glyceraldehyde-3-phosphate dehydrogenase (NADPH Repair) | h2o + nicotinamide adenine dinucleotide phosphate - reduced → (R)-Nadphx | mitochondrion | - | G_100736557 | -
NAX2: NAD(P)h_x epimerase | (R)-Nadphx → (S)-Nadphx | mitochondrion | - | G_100762326 | -
NAXE2: NAD(P)h_x dehydratase | atp c10h12n5o13p3 + (S)-Nadphx → proton + nicotinamide adenine dinucleotide phosphate - reduced + adp c10h12n5o10p2 + phosphate | mitochondrion | - | G_100767494 | -
RE3347C: RE3347 | proton + nicotinamide adenine dinucleotide - reduced + flavin adenine dinucleotide oxidized ⇌ nicotinamide adenine dinucleotide + flavin adenine dinucleotide reduced | cytosol | - | - | -
3HAD100m: 3-hydroxyacyl-CoA dehydratase (n-C10:0) | (s)-3-hydroxydecanoyl-coa ⇌ h2o + trans-dec-2-enoyl-coa | mitochondrion | - | G_100754698 or G_100754654 | -
r0735: Trans-Dec-2-Enoyl Coenzyme A Reductase | nicotinamide adenine dinucleotide phosphate + decanoyl-coa (n-c10:0coa) ⇌ proton + nicotinamide adenine dinucleotide phosphate - reduced + trans-dec-2-enoyl-coa | mitochondrion | - | G_100757202 or G_100767445 | -
3HAD102n3m: 3-hydroxyacyl-CoA dehydratase (n-3,C10:2) | h2o + 2-trans-7-cis-decadienoyl-coa ⇌ (S)-3-hydroxy-(7Z)-decanoyl-CoA | mitochondrion | - | G_100757947 | -
3HDH102n3m: 3-hydroxyacyl-CoA dehydrogenase (n-3,C10:2) | nicotinamide adenine dinucleotide + (S)-3-hydroxy-(7Z)-decanoyl-CoA → proton + nicotinamide adenine dinucleotide - reduced + (S)-3-oxo-(7Z)-decanoyl-CoA | mitochondrion | - | G_100757947 | -
ACACT102n3m: acetyl-CoA C-acyltransferase (n-3,C10:2) | coenzyme a + (S)-3-oxo-(7Z)-decanoyl-CoA → acetyl-coa + 5-octenoyl coenzyme a | mitochondrion | - | G_100765829 or G_100758239 | -
ACOAD81n3m: acyl-CoA dehydrogenase (n-3,C8:1) | flavin adenine dinucleotide oxidized + 5-octenoyl coenzyme a → flavin adenine dinucleotide reduced + (2e,5z)-octadienoyl-coa | mitochondrion | - | G_100774097 or G_100763159 or G_100766828 or G_100759026 | -
3HAD81n3m: 3-hydroxyacyl-CoA dehydratase (n-3,C8:1) | h2o + (2e,5z)-octadienoyl-coa ⇌ 3(S)-hydroxy-(5Z)-Octenoyl-CoA | mitochondrion | - | G_100757947 | -
3HDH81n3m: 3-hydroxyacyl-CoA dehydrogenase (n-3,C8:1) | nicotinamide adenine dinucleotide + 3(S)-hydroxy-(5Z)-Octenoyl-CoA → proton + nicotinamide adenine dinucleotide - reduced + 3-oxo-(5Z)-Octenoyl-CoA | mitochondrion | - | G_100757947 | -
ACACT81n3m: acetyl-CoA C-acyltransferase (n-3,C8:1) | coenzyme a + 3-oxo-(5Z)-Octenoyl-CoA → acetyl-coa + 3-hexenoyl coenzyme a | mitochondrion | - | G_100765829 or G_100758239 | -
DDCI81n3m: Dodecenoyl-CoA isomerase (n-3,C8:1) | trans-hex-2-enoyl-coa ⇌ 3-hexenoyl coenzyme a | mitochondrion | - | G_100763456 or G_100774222 | -
3HAD102n3p: 3-hydroxyacyl-CoA dehydratase (n-3,C10:2) | h2o + 2-trans-7-cis-decadienoyl-coa ⇌ (S)-3-hydroxy-(7Z)-decanoyl-CoA | peroxisome | - | G_103161104 or G_100754698 | -
3HDH102n3p: 3-hydroxyacyl-CoA dehydrogenase (n-3,C10:2) | nicotinamide adenine dinucleotide + (S)-3-hydroxy-(7Z)-decanoyl-CoA → proton + nicotinamide adenine dinucleotide - reduced + (S)-3-oxo-(7Z)-decanoyl-CoA | peroxisome | - | G_103161104 or G_100754698 | -
ACACT102n3p: acetyl-CoA C-acyltransferase (n-3,C10:2) | coenzyme a + (S)-3-oxo-(7Z)-decanoyl-CoA → acetyl-coa + 5-octenoyl coenzyme a | peroxisome | - | G_100754813 or G_100753943 | -
RE2916X: Acetyl Coenzyme A C-Acyltransferase | coenzyme a + 3-ketopalmitoleoyl-CoA ⇌ acetyl-coa + cis-7-tetradecenoyl-CoA | peroxisome | - | G_100754813 or G_100757558 | -
RE2917X: Acetyl Coenzyme A C-Acyltransferase | coenzyme a + 3-oxomyrist-7-enoyl coenzyme a ⇌ acetyl-coa + (5z)-dodecenoyl-coa | peroxisome | - | G_100754813 or G_100757558 | -
HMR_3375: Dodecenoyl Coenzyme A Isomerase | trans-dodec-2-enoyl-coa ⇌ (5z)-dodecenoyl-coa | peroxisome | - | G_100754698 or G_100774222 or G_100763456 | -
RE2914X | flavin adenine dinucleotide oxidized + cis-7-tetradecenoyl-CoA ⇌ flavin adenine dinucleotide reduced + trans,cis-myristo-2,7-dienoyl coenzyme a | peroxisome | - | G_100689199 or G_100767060 | -
RE2920X: Enoyl Coenzyme A Hydratase | h2o + trans,cis-myristo-2,7-dienoyl coenzyme a ⇌ (S)-3-hydroxy-(7Z)-tetradecenoyl-CoA | peroxisome | - | G_100754698 | -
RE2909X: 3-Hydroxyacyl Coenzyme A Dehydrogenase | nicotinamide adenine dinucleotide + (S)-3-hydroxy-(7Z)-tetradecenoyl-CoA ⇌ proton + nicotinamide adenine dinucleotide - reduced + 3-oxomyrist-7-enoyl coenzyme a | peroxisome | - | G_103161104 or G_100754698 | -
ACOAD81n3p: acyl-CoA oxidase (n-3,C8:1) | o2 + 5-octenoyl coenzyme a → hydrogen peroxide + (2e,5z)-octadienoyl-coa | peroxisome | - | G_100689199 | -
3HAD81n3p: 3-hydroxyacyl-CoA dehydratase (n-3,C8:1) | h2o + (2e,5z)-octadienoyl-coa ⇌ 3(S)-hydroxy-(5Z)-Octenoyl-CoA | peroxisome | - | G_103161104 or G_100754698 | -
3HDH81n3p: 3-hydroxyacyl-CoA dehydrogenase (n-3,C8:1) | nicotinamide adenine dinucleotide + 3(S)-hydroxy-(5Z)-Octenoyl-CoA → proton + nicotinamide adenine dinucleotide - reduced + 3-oxo-(5Z)-Octenoyl-CoA | peroxisome | - | G_103161104 or G_100754698 | -
ACACT81n3p: acetyl-CoA C-acyltransferase (n-3,C8:1) | coenzyme a + 3-oxo-(5Z)-Octenoyl-CoA → acetyl-coa + 3-hexenoyl coenzyme a | peroxisome | - | G_100754813 or G_100753943 | -
DDCI81n3p: Dodecenoyl-CoA isomerase (n-3,C8:1) | trans-hex-2-enoyl-coa ⇌ 3-hexenoyl coenzyme a | peroxisome | - | G_100763456 or G_100754698 | -
3HAD110m: 3-hydroxyacyl-CoA dehydratase (n-C11:0) | h2o + (2e)-undecenoyl-coa → 3-hydroxyundecanoyl-coa | mitochondrion | - | G_100757947 or G_100754654 | -
3HDH110m: 3-hydroxyacyl-CoA dehydrogenase (n-C11:0) | nicotinamide adenine dinucleotide + 3-hydroxyundecanoyl-coa → proton + nicotinamide adenine dinucleotide - reduced + 3-oxoundecanoyl-coa | mitochondrion | - | G_100757689 or G_100757947 or G_100761491 | -
ACACT110m: acetyl-CoA C-acyltransferase (n-C11:0) | coenzyme a + 3-oxoundecanoyl-coa → acetyl-coa + nonanoyl coenzyme a | mitochondrion | - | G_100765829 or G_100758239 | -
3HAD121n6em: 3-hydroxyacyl-CoA dehydratase (n-6,C12:1) | h2o + trans 2,6 dodecadienoyl coenzyme a → (3s)-3-hydroxydodec-cis-6-enoyl-coa | mitochondrion | - | G_100757947 | -
3HAD183n3m: 3-hydroxyacyl-CoA dehydratase (n-3,C18:3) | h2o + (9Z,12Z,15Z-Octadecatrienoyl) coenzyme A ⇌ (S)-3-hyroxy-(9Z,12Z,15Z)-octadecatrienoyl-CoA | mitochondrion | - | G_100757947 | -
3HDH183n3m: 3-hydroxyacyl-CoA dehydrogenase (n-3,C18:3) | nicotinamide adenine dinucleotide + (S)-3-hyroxy-(9Z,12Z,15Z)-octadecatrienoyl-CoA → proton + nicotinamide adenine dinucleotide - reduced + 3-oxo-(9Z,12Z,15Z)-octadecatrienoyl-CoA | mitochondrion | - | G_100757947 | -
ACACT183n3m: acetyl-CoA C-acyltransferase (n-3,C18:3) | coenzyme a + 3-oxo-(9Z,12Z,15Z)-octadecatrienoyl-CoA → acetyl-coa + (7Z,10Z,13Z)-hexadecatrienoyl-CoA | mitochondrion | - | G_100765829 or G_100758239 | -
ACOAD163n3m: acyl-CoA dehydrogenase (n-3,C16:3) | flavin adenine dinucleotide oxidized + (7Z,10Z,13Z)-hexadecatrienoyl-CoA → flavin adenine dinucleotide reduced + 2,7,10,13-hexadecatetraenoyl coenzyme a | mitochondrion | - | G_100759026 or G_100767527 or G_100770943 | -
3HAD163n3m: 3-hydroxyacyl-CoA dehydratase (n-3,C16:3) | h2o + 2,7,10,13-hexadecatetraenoyl coenzyme a ⇌ (S)-3-hydroxy-(7Z,10Z,13Z)-hexadecatrienoyl-CoA | mitochondrion | - | G_100757947 | -
3HDH163n3m: 3-hydroxyacyl-CoA dehydrogenase (n-3,C16:3) | nicotinamide adenine dinucleotide + (S)-3-hydroxy-(7Z,10Z,13Z)-hexadecatrienoyl-CoA → proton + nicotinamide adenine dinucleotide - reduced + 3-oxo-(7Z,10Z,13Z)-hexadecatrienoyl-CoA | mitochondrion | - | G_100757947 | -
ACACT163n3m: acetyl-CoA C-acyltransferase (n-3,C16:3) | coenzyme a + 3-oxo-(7Z,10Z,13Z)-hexadecatrienoyl-CoA → acetyl-coa + cis,cis,cis-5,8,11-tetradecatrienoyl-coa | mitochondrion | - | G_100765829 or G_100758239 | -
ACOAD143n3m: acyl-CoA dehydrogenase (n-3,C14:3) | flavin adenine dinucleotide oxidized + cis,cis,cis-5,8,11-tetradecatrienoyl-coa → flavin adenine dinucleotide reduced + (2Z,5Z,8Z,11Z)-tetradecatetraenoyl-CoA | mitochondrion | - | G_100763159 or G_100759026 | -
3HAD143n3m: 3-hydroxyacyl-CoA dehydratase (n-3,C14:3) | h2o + (2Z,5Z,8Z,11Z)-tetradecatetraenoyl-CoA ⇌ (S)-3-hydroxy-(5Z,8Z,11Z)-tetradecatrienoyl-CoA | mitochondrion | - | G_100757947 | -
3HDH143n3m: 3-hydroxyacyl-CoA dehydrogenase (n-3,C14:3) | nicotinamide adenine dinucleotide + (S)-3-hydroxy-(5Z,8Z,11Z)-tetradecatrienoyl-CoA → proton + nicotinamide adenine dinucleotide - reduced + 3-oxo-(5Z,8Z,11Z)-tetradecatrienoyl-CoA | mitochondrion | - | G_100757947 | -
ACACT143n3m: acetyl-CoA C-acyltransferase (n-3,C14:3) | coenzyme a + 3-oxo-(5Z,8Z,11Z)-tetradecatrienoyl-CoA → acetyl-coa + cis,cis,cis-3,6,9-dodecatrienoyl-coa | mitochondrion | - | G_100765829 or G_100758239 | -
DDCI123n3m: Dodecenoyl-CoA isomerase (n-3,C12:3) | cis,cis,cis-3,6,9-dodecatrienoyl-coa ⇌ (2e,6z,9z)-dodecatrienoyl-coa | mitochondrion | - | G_100763456 or G_100774222 | -
3HAD123n3m: 3-hydroxyacyl-CoA dehydratase (n-3,C12:3) | h2o + (2e,6z,9z)-dodecatrienoyl-coa ⇌ (S)-3-hydroxy-(6Z,9Z)-dodecadienoyl-CoA | mitochondrion | - | G_100757947 | -
3HDH123n3m: 3-hydroxyacyl-CoA dehydrogenase (n-3,C12:3) | nicotinamide adenine dinucleotide + (S)-3-hydroxy-(6Z,9Z)-dodecadienoyl-CoA → proton + nicotinamide adenine dinucleotide - reduced + (S)-3-hydroxy-(6Z,9Z)-dodecadienoyl-CoA | mitochondrion | - | G_100757947 | -
ACACT123n3m: acetyl-CoA C-acyltransferase (n-3,C12:3) | coenzyme a + (S)-3-hydroxy-(6Z,9Z)-dodecadienoyl-CoA → acetyl-coa + (4z,7z)-decadienoyl-coa | mitochondrion | - | G_100765829 or G_100758239 | -
DDCI164n3m: Dodecenoyl-CoA isomerase (n-3,C16:4) | 2,7,10,13-hexadecatetraenoyl coenzyme a ⇌ (3Z,7Z,10Z,13Z)-hexadecatetraenoyl-CoA | mitochondrion | - | G_100763456 or G_100774222 | -
3HAD241n9p: 3-hydroxyacyl-CoA dehydratase (n-9,C24:1) | h2o + trans,cis-2,15-tetracosadienoyl-coa ⇌ (3R,15Z)-3-hydroxytetracosenoyl-CoA(4-) | peroxisome | - | G_103161104 or G_100754698 | -
3HDH241n9p: 3-hydroxyacyl-CoA dehydrogenase (n-9,C24:1) | nicotinamide adenine dinucleotide + (3R,15Z)-3-hydroxytetracosenoyl-CoA(4-) → proton + nicotinamide adenine dinucleotide - reduced + 3-oxo-docosa-7,10,13,16-all-cis-tetraenoyl-coa | peroxisome | - | G_103161104 or G_100754698 | -
ACACT241n9p: acetyl-CoA C-acyltransferase (n-9,C24:1) | coenzyme a + 3-oxo-docosa-7,10,13,16-all-cis-tetraenoyl-coa → acetyl-coa + Docosenoyl-CoA | peroxisome | - | G_100754813 or G_100753943 | -
3HAD90m: 3-hydroxyacyl-CoA dehydratase (n-C9:0) | h2o + (2e)-nonenoyl-coa → (3R)-hydroxynonanoyl-CoA | mitochondrion | - | G_100757947 | -
3HDH90m: 3-hydroxyacyl-CoA dehydrogenase (n-C9:0) | nicotinamide adenine dinucleotide + (3R)-hydroxynonanoyl-CoA → proton + nicotinamide adenine dinucleotide - reduced + 3-oxononanoyl-coa | mitochondrion | - | G_100757947 or G_100761491 | -
ACACT90m: acetyl-CoA C-acyltransferase (n-C9:0) | coenzyme a + 3-oxononanoyl-coa → acetyl-coa + heptanoyl coenzyme a | mitochondrion | - | G_100765829 or G_100758239 | -
ACOAD70m: acyl-CoA dehydrogenase (n-C7:0) | flavin adenine dinucleotide oxidized + heptanoyl coenzyme a → flavin adenine dinucleotide reduced + (2e)-heptenoyl-coa | mitochondrion | - | G_100763159 or G_100759026 or G_100767527 or G_100770943 | -
3HAD70m: 3-hydroxyacyl-CoA dehydratase (n-C7:0) | h2o + (2e)-heptenoyl-coa → 3-hydroxyheptanoyl-coa | mitochondrion | - | G_100757947 | -
3HDH70m: 3-hydroxyacyl-CoA dehydrogenase (n-C7:0) | nicotinamide adenine dinucleotide + 3-hydroxyheptanoyl-coa → proton + nicotinamide adenine dinucleotide - reduced + 3-oxoheptanoyl-coa | mitochondrion | - | G_100757947 or G_100761491 | -
ACACT70m: acetyl-CoA C-acyltransferase (n-C7:0) | coenzyme a + 3-oxoheptanoyl-coa → acetyl-coa + pentanoyl coenzyme a | mitochondrion | - | G_100765829 or G_100758239 | -
ACOAD50m: acyl-CoA dehydrogenase (n-C5:0) | flavin adenine dinucleotide oxidized + pentanoyl coenzyme a → flavin adenine dinucleotide reduced + (2e)-pentenoyl-coa | mitochondrion | - | G_100763159 or G_100759026 or G_100767527 or G_100770943 | -
3HAD50m: 3-hydroxyacyl-CoA dehydratase (n-C5:0) | h2o + (2e)-pentenoyl-coa → (S)-3-hydroxypentanoyl-CoA | mitochondrion | - | G_100757947 | -
3HDH50m: 3-hydroxyacyl-CoA dehydrogenase (n-C5:0) | nicotinamide adenine dinucleotide + (S)-3-hydroxypentanoyl-CoA → proton + nicotinamide adenine dinucleotide - reduced + 3-oxopentanoyl-coa | mitochondrion | - | G_100757947 or G_100761491 | -
ACACT50m: acetyl-CoA C-acyltransferase (n-C5:0) | coenzyme a + 3-oxopentanoyl-coa → acetyl-coa + propanoyl-coa | mitochondrion | - | G_100765829 or G_100758239 | -
r0221: Propinol adenylate:CoA ligase (AMP-forming) | coenzyme a + propinol adenylate ⇌ 2 proton + propanoyl-coa + amp c10h12n5o7p | mitochondrion | - | G_100752902 or G_100750893 | -
r0683: Propanoyl Coenzyme A: (Acceptor) 2, 3-Oxidoreductase | ubiquinone-10 + propanoyl-coa → ubiquinol-10 + acryloyl-coa(4-) | mitochondrion | - | G_100763159 | -
r1154: EC:1.2.7.2 | coenzyme a + nicotinamide adenine dinucleotide + 2-oxobutanoate ⇌ nicotinamide adenine dinucleotide - reduced + co2 + propanoyl-coa | mitochondrion | - | G_100774234 and G_100774277 and G_100689437 and G_100759869 | -
3HADPRISTp: 3-hydroxyacyl-CoA dehydratase (pristanoyl-CoA) | h2o + trans-2,3-dehydropristanoyl coenzyme a ⇌ 3(r)-hydroxy-pristanoyl-coa | peroxisome | - | G_103161104 or G_100754698 | -
3HDHPRISTp: 3-hydroxyacyl-CoA dehydrogenase (pristanoyl-CoA) | nicotinamide adenine dinucleotide + 3(r)-hydroxy-pristanoyl-coa → proton + nicotinamide adenine dinucleotide - reduced + 3-ketopristanoyl-coa | peroxisome | - | G_103161104 or G_100754698 | -
PCACTPRISTp: propanoyl-CoA C-acyltransferase (pristanoyl-CoA) | coenzyme a + 3-ketopristanoyl-coa → propanoyl-coa + 4,8,12-Trimethyltridecanoyl-CoA | peroxisome | - | G_100757558 or G_100765198 | -
AMACRTMTDp: alpha-Methylacyl-CoA racemase (trimethyltridecanoyl-CoA) | 4,8,12-Trimethyltridecanoyl-CoA ⇌ (4s,8r,12r)-trimethyl tridecanoyl-coa | peroxisome | - | G_100758278 | -
ACOADTMTDp: acyl-CoA oxidase (trimethyltridecanoyl-CoA) | o2 + (4s,8r,12r)-trimethyl tridecanoyl-coa → hydrogen peroxide + (4r,8r,12r)-trimethyl-2e-tridecenoyl coenzyme a | peroxisome | - | G_100767060 | -
3HADTMTDp: 3-hydroxyacyl-CoA dehydratase (trimethyltridecanoyl-CoA) | h2o + (4r,8r,12r)-trimethyl-2e-tridecenoyl coenzyme a ⇌ 3(r)-hydroxy-(4r,8r,12r)-trimethyl-tridecanoyl coenzyme a | peroxisome | - | G_103161104 or G_100754698 | -
3HDHTMTDp: 3-hydroxyacyl-CoA dehydrogenase (trimethyltridecanoyl-CoA) | nicotinamide adenine dinucleotide + 3(r)-hydroxy-(4r,8r,12r)-trimethyl-tridecanoyl coenzyme a → proton + nicotinamide adenine dinucleotide - reduced + 3-oxo-(4r,8r,12r)-trimethyl-tridecanoyl coenzyme a | peroxisome | - | G_103161104 or G_100754698 | -
ACACTTMTDp: acetyl-CoA C-acyltransferase (trimethyltridecanoyl-CoA) | coenzyme a + 3-oxo-(4r,8r,12r)-trimethyl-tridecanoyl coenzyme a → acetyl-coa + (2r,6r,10r)-trimethyl-hendecanoyl coenzyme a | peroxisome | - | G_100754813 or G_100753943 | -
AMACRTMHDp: alpha-Methylacyl-CoA racemase (trimethyl-tridecanoyl-CoA) | (2r,6r,10r)-trimethyl-hendecanoyl coenzyme a ⇌ (2s,6r,10r)-trimethyl-hendecanoyl coenzyme a | peroxisome | - | G_100758278 | -
ACOADTMHDp: acyl-CoA oxidase (trimethyl-tridecanoyl-CoA) | o2 + (2s,6r,10r)-trimethyl-hendecanoyl coenzyme a → hydrogen peroxide + (2s,6r,10r)-trimethyl-(2e)-hendecenoyl-coa | peroxisome | - | G_100767060 | -
3HADTMHDp: 3-hydroxyacyl-CoA dehydratase (trimethyl-tridecanoyl-CoA) | h2o + (2s,6r,10r)-trimethyl-(2e)-hendecenoyl-coa ⇌ 3(r)-hydroxy-(2s,6r,10)-trimethyl-hendecanoyl-coa | peroxisome | - | G_103161104 or G_100754698 | -
3HDHTMHDp: 3-hydroxyacyl-CoA dehydrogenase (trimethyl-tridecanoyl-CoA) | nicotinamide adenine dinucleotide + 3(r)-hydroxy-(2s,6r,10)-trimethyl-hendecanoyl-coa → proton + nicotinamide adenine dinucleotide - reduced + 3-oxo-(2s,6r,10r)-trimethyl-hendecanoyl-coa | peroxisome | - | G_103161104 or G_100754698 | -
PCACTTMTDp: propanoyl-CoA C-acyltransferase (trimethyltridecanoyl-CoA) | coenzyme a + 3-oxo-(2s,6r,10r)-trimethyl-hendecanoyl-coa → 4,8 dimethylnonanoyl-coa + propanoyl-coa | peroxisome | - | G_100757558 or G_100765198 | -
RE3093X: 3-Hydroxyacyl Coenzyme A Dehydrogenase | nicotinamide adenine dinucleotide + 3(r)-hydroxy-(2s,6r,10)-trimethyl-hendecanoyl coenzyme a ⇌ proton + nicotinamide adenine dinucleotide - reduced + 3-oxo-(2s,6r,10r)-trimethyl-hendecanoyl-coa | peroxisome | - | G_103161104 or G_100754698 | -
RE3089X: Acyl Coenzyme A Oxidase | o2 + (2s,6r,10r)-trimethyl-hendecanoyl coenzyme a → hydrogen peroxide + (2s,6r,10r)-trimethyl-2e-hendecenoyl coenzyme a | peroxisome | - | G_100767060 or G_100689199 | -
RE3092X: Enoyl Coenzyme A Hydratase | h2o + (2s,6r,10r)-trimethyl-2e-hendecenoyl coenzyme a ⇌ 3(r)-hydroxy-(2s,6r,10)-trimethyl-hendecanoyl coenzyme a | peroxisome | - | G_100754698 | -
RE3084X: Acyl Coenzyme A Oxidase | o2 + 4,8,12-Trimethyltridecanoyl-CoA → hydrogen peroxide + (4r,8r,12r)-trimethyl-2e-tridecenoyl coenzyme a | peroxisome | - | G_100767060 or G_100689199 | -
3HDH101n6em: 3-hydroxyacyl-CoA dehydrogenase (n-6,C10:1) | proton + nicotinamide adenine dinucleotide - reduced + cis2trans4decadienoyl coenzyme a → nicotinamide adenine dinucleotide + trans-3-decenoyl-CoA | mitochondrion | - | G_100757947 or G_100761491 | -
FAOXC101m: Isomerization (C10:1), Mitochondrial | trans-3-decenoyl-CoA → trans-dec-2-enoyl-coa | mitochondrion | - | G_100774222 | -
3HDH260p: 3-hydroxyacyl-CoA dehydrogenase (n-C26:0) | nicotinamide adenine dinucleotide → proton + nicotinamide adenine dinucleotide - reduced | peroxisome | - | G_103161104 or G_100754698 | -
ACACT121n6em: acetyl-CoA C-acyltransferase (n-6,C12:1) | coenzyme a + 3-oxolaur-6-cis-enoyl-coa → acetyl-coa + trans4decenoyl coenzyme a | mitochondrion | - | G_100765829 or G_100758239 | -
ACACT150m: acetyl-CoA C-acyltransferase (n-C15:0) | coenzyme a + 3-oxoisopentadecanoyl-CoA(4-) → acetyl-coa + tridecanoyl coenzyme a | mitochondrion | - | G_100757947 or G_100758239 or G_100765829 | -
ACACT183n6m: acetyl-CoA C-acyltransferase (n-6,C18:3) | coenzyme a + 3-oxo-(6Z,9Z,12Z,15Z)-ocatadecatetraenoyl-CoA → acetyl-coa + 4z,7z,10z-hexadecatrienoyl coenzyme a | mitochondrion | - | G_100765829 or G_100758239 | -
ACOAD163n6m: acyl-CoA dehydrogenase (n-6,C16:3) | flavin adenine dinucleotide oxidized + 4z,7z,10z-hexadecatrienoyl coenzyme a → flavin adenine dinucleotide reduced + (2Z,4Z,7Z,10Z)-hexadecatetraenoyl-CoA | mitochondrion | - | G_100759026 or G_100767527 or G_100770943 | -
DECR163n6m: 2,4 Dienoyl-CoA reductase (n-6,C16:3) | proton + nicotinamide adenine dinucleotide phosphate - reduced + (2Z,4Z,7Z,10Z)-hexadecatetraenoyl-CoA ⇌ nicotinamide adenine dinucleotide phosphate + 3z,7z,10z-hexadecatrienoyl coenzyme a | mitochondrion | - | G_100753128 | -
DDCI163n6m: Dodecenoyl-CoA isomerase (n-6,C16:3) | trans,cis,cis-2,7,10-hexadecatrienoyl-coa ⇌ 3z,7z,10z-hexadecatrienoyl coenzyme a | mitochondrion | - | G_100763456 or G_100774222 | -
ACACT184n3m: acetyl-CoA C-acyltransferase (n-3,C18:4) | coenzyme a + 3-oxo-(6Z,9Z,12Z,15Z)-ocatadecatetraenoyl-CoA → acetyl-coa + (4Z,7Z,10Z,13Z)-hexadecatetraenoyl-CoA | mitochondrion | - | G_100765829 or G_100758239 | -
ACACT184n3p: acetyl-CoA C-acyltransferase (n-3,C18:4) | coenzyme a + 3-oxo-(6Z,9Z,12Z,15Z)-ocatadecatetraenoyl-CoA → acetyl-coa + (4Z,7Z,10Z,13Z)-hexadecatetraenoyl-CoA | peroxisome | - | G_100754813 or G_100753943 | -
ACACT201n9p: acetyl-CoA C-acyltransferase (n-9,C20:1) | coenzyme a + (11Z)-3-oxoicosa-11-enoyl-CoA → acetyl-coa + 9-octadecenoyl coenzyme a | peroxisome | - | G_100754813 or G_100753943 | -
ACOAD181n9p: acyl-CoA oxidase (n-9,C18:1) | o2 + 9-octadecenoyl coenzyme a → hydrogen peroxide + (2E,9Z)-octadecadienoyl-CoA(4-) | peroxisome | - | G_100689199 | -
HMR_3361: Enoyl Coenzyme A Hydratase | h2o + (2E,9Z)-octadecadienoyl-CoA(4-) → (s)-3-hydroxy-11-cis-octadecenoyl coenzyme a | peroxisome | - | G_100754698 | -
HMR_3362: 3-Hydroxyacyl Coenzyme A Dehydrogenase | nicotinamide adenine dinucleotide + (s)-3-hydroxy-11-cis-octadecenoyl coenzyme a → proton + nicotinamide adenine dinucleotide - reduced + (11Z)-3-oxooctadecenoyl-CoA | peroxisome | - | G_103161104 or G_100754698 | -
HMR_3363: Acetyl Coenzyme A C-Acyltransferase | coenzyme a + (11Z)-3-oxooctadecenoyl-CoA → acetyl-coa + hexadec-2-enoyl-CoA | peroxisome | - | G_100754813 | -
ACOATE161p: peroxisomal acyl-CoA thioesterase (C16:1) | h2o + hexadec-2-enoyl-CoA → proton + coenzyme a + hexadecenoate (n-c16:1) (n-7) | peroxisome | - | G_100769525 or G_100773433 | -
FACOAL161x: fatty-acid--CoA ligase (n-C16:1) | coenzyme a + atp c10h12n5o13p3 + hexadecenoate (n-c16:1) (n-7) → diphosphate + amp c10h12n5o7p + hexadec-2-enoyl-CoA | peroxisome | - | G_100751492 or G_100752583 or G_100754767 or G_100760496 or G_100762894 or G_100772169 or G_100773126 or G_100773264 or G_100773414 or G_100752129 | -
RE2913X | flavin adenine dinucleotide oxidized + hexadec-2-enoyl-CoA ⇌ flavin adenine dinucleotide reduced + trans,cis-hexadeca-2,9-dienoyl coenzyme a | peroxisome | - | G_100689199 or G_100767060 | -
RE2919X: Enoyl Coenzyme A Hydratase | h2o + trans,cis-hexadeca-2,9-dienoyl coenzyme a ⇌ (S)-3-hydroxy-(9Z)-hexadecenoyl-CoA | peroxisome | - | G_100754698 | -
RE2908X: 3-Hydroxyacyl Coenzyme A Dehydrogenase | nicotinamide adenine dinucleotide + (S)-3-hydroxy-(9Z)-hexadecenoyl-CoA ⇌ proton + nicotinamide adenine dinucleotide - reduced + 3-ketopalmitoleoyl-CoA | peroxisome | - | G_103161104 or G_100754698 | -
ACOATE181p: peroxisomal acyl-CoA thioesterase (C18:1) | h2o + 9-octadecenoyl coenzyme a → proton + coenzyme a + octadecenoate (n-c18:1); cis-9-octadecenoate | peroxisome | - | G_100769525 or G_100773433 | -
FACOAL181x: fatty-acid--CoA ligase (n-C18:1) | coenzyme a + atp c10h12n5o13p3 + octadecenoate (n-c18:1); cis-9-octadecenoate → diphosphate + amp c10h12n5o7p + 9-octadecenoyl coenzyme a | peroxisome | - | G_100751492 or G_100752583 or G_100760496 or G_100773264 or G_100762894 or G_100754767 or G_100773126 or G_100773414 | -
ACACT221n9p: acetyl-CoA C-acyltransferase (n-9,C22:1) | coenzyme a + 3-oxo-13cis-docosenoyl-coa → acetyl-coa + cis-13-eicosenoyl-coa | peroxisome | - | G_100754813 or G_100753943 | -
ACOAD201n9p: acyl-CoA oxidase (n-9,C20:1) | o2 + cis-13-eicosenoyl-coa → hydrogen peroxide + trans,cis-2,11-eicosadienoyl-coa | peroxisome | - | G_100689199 | -
ACACT224n6p: acetyl-CoA C-acyltransferase (n-6,C22:4) | coenzyme a + 3-oxo-cis-15-tetracosaenoyl-coa → acetyl-coa + c20:4-coa | peroxisome | - | G_100754813 or G_100753943 | -
ACOAD204n6p: acyl-CoA oxidase (n-6,C20:4) | o2 + c20:4-coa → hydrogen peroxide + 2-trans-cis,cis,cis,cis-4,8,11,14-eicosapentaenoyl-coa | peroxisome | - | G_100689199 | -
3HAD204n6p: 3-hydroxyacyl-CoA dehydratase (n-6,C20:4) | h2o + 2-trans-cis,cis,cis,cis-4,8,11,14-eicosapentaenoyl-coa ⇌ (S)-3-hyroxy-(5Z,8Z,11Z,14Z)-eicosatetraenoyl-CoA | peroxisome | - | G_103161104 or G_100754698 | -
3HDH204n6p: 3-hydroxyacyl-CoA dehydrogenase (n-6,C20:4) | nicotinamide adenine dinucleotide + (S)-3-hyroxy-(5Z,8Z,11Z,14Z)-eicosatetraenoyl-CoA → proton + nicotinamide adenine dinucleotide - reduced + 3-oxo-(5Z,8Z,11Z,14Z)-eicosatetraenoyl-CoA | peroxisome | - | G_103161104 or G_100754698 | -
ACACT204n6p: acetyl-CoA C-acyltransferase (n-6,C20:4) | coenzyme a + 3-oxo-(5Z,8Z,11Z,14Z)-eicosatetraenoyl-CoA → acetyl-coa + (3Z,6Z,9Z,12Z)-octadecatetraenoyl-CoA | peroxisome | - | G_100754813 or G_100753943 | -
DDCI184n6p: Dodecenoyl-CoA isomerase (n-3,C18:4) | (3Z,6Z,9Z,12Z)-octadecatetraenoyl-CoA ⇌ (2Z,6Z,9Z,12Z)-octadecatetraenoyl-CoA | peroxisome | - | G_100763456 or G_100754698 | -
3HAD183n6p: 3-hydroxyacyl-CoA dehydratase (n-6,C18:3) | h2o + (2Z,6Z,9Z,12Z)-octadecatetraenoyl-CoA ⇌ (S)-3-hydroxy-(6Z,9Z,12Z,15Z)-ocatadecatetraenoyl-CoA | peroxisome | - | G_103161104 or G_100754698 | -
3HAD184n3p: 3-hydroxyacyl-CoA dehydratase (n-3,C18:4) | h2o + (2Z,6Z,9Z,12Z,15Z)-octadecapentenoyl-CoA ⇌ (S)-3-hydroxy-(6Z,9Z,12Z,15Z)-ocatadecatetraenoyl-CoA | peroxisome | - | G_103161104 or G_100754698 | -
ACOATE204p: peroxisomal acyl-CoA thioesterase (C20:4) | h2o + c20:4-coa → proton + coenzyme a + arachidonic acid | peroxisome | - | G_100769525 or G_100773433 | -
FACOAL204x: fatty-acid--CoA ligase (n-C20:4) | coenzyme a + atp c10h12n5o13p3 + arachidonic acid → diphosphate + amp c10h12n5o7p + c20:4-coa | peroxisome | - | G_100751492 or G_100773264 or G_100762894 | -
HMR_1034: Arachidonate:Oxygen 12-Oxidoreductase | o2 + arachidonic acid → 12(S)-HPETE | peroxisome | - | G_100764620 | -
HMR_1048: Glutathione Peroxidase | 12(S)-HPETE ⇌ (5z,9e,14z)-(8xi,11r,12s)-11,12-epoxy-8-hydroxyicosa-5,9,14-trienoate | peroxisome | - | G_100756109 or G_100754867 or G_100775000 or G_100765235 or G_100751356 or G_100766519 or G_100764638 or G_100766810 or G_100771188 | -
ACACT245n6p: acetyl-CoA C-acyltransferase (n-6,C24:5) | coenzyme a + (6Z,9Z,12Z,15Z,18Z)-3-oxotetracosapentaenoyl-CoA(4-) → acetyl-coa + docosa-4,7,10,13,16-pentaenoyl coenzyme a | peroxisome | - | G_100754813 or G_100753943 | -
ACOAD225n3p: acyl-CoA oxidase (n-3,C22:5) | o2 + docosa-4,7,10,13,16-pentaenoyl coenzyme a → hydrogen peroxide + (2Z,4Z,7Z,10Z,13Z,16Z)-docosahexaenoyl-CoA | peroxisome | - | G_100689199 | -
DECR226n3p: 2,4 Dienoyl-CoA reductase (n-3,C22:5) | proton + nicotinamide adenine dinucleotide phosphate - reduced + (2Z,4Z,7Z,10Z,13Z,16Z)-docosahexaenoyl-CoA ⇌ nicotinamide adenine dinucleotide phosphate + (3Z,7Z,10Z,13Z,16Z)-docosapentaenoyl-CoA | peroxisome | - | G_100759323 or G_100757202 | -
DDCI225n3p: Dodecenoyl-CoA isomerase (n-3,C22:5) | 2e,7z,10z,13z,16z-docosapentaenoyl-coa ⇌ (3Z,7Z,10Z,13Z,16Z)-docosapentaenoyl-CoA | peroxisome | - | G_100763456 or G_100754698 | -
ACMAT1: Acyl-[acyl-carrier-protein]:malonyl-[acyl-carrier-protein] C-acyltransferase (decarboxylating) | proton + malonyl-[acyl-carrier protein] + acetyl-acp → co2 + acyl carrier protein + acetoacetyl-acp | cytosol | - | G_100689207 | -
HMR_2227: Fatty-Acid Synthase | propanoyl-coa + acyl carrier protein → coenzyme a + propanoyl-acp | cytosol | - | G_100689207 | -
HMR_2228: Fatty-Acid Synthase | proton + malonyl-[acyl-carrier protein] + propanoyl-acp → co2 + acyl carrier protein + 3-oxopentanoyl-acp | cytosol | - | G_100689207 | -
HMR_2229: Fatty-Acid Synthase | proton + nicotinamide adenine dinucleotide phosphate - reduced + 3-oxopentanoyl-acp → nicotinamide adenine dinucleotide phosphate + 3-hydroxypentanoyl-acp | cytosol | - | G_100689207 | -
HMR_2230: Fatty-Acid Synthase | 3-hydroxypentanoyl-acp → h2o + (2e)-pentenoyl-acp | cytosol | - | G_100689207 | -
HMR_2231: Fatty-Acid Synthase | proton + nicotinamide adenine dinucleotide phosphate - reduced + (2e)-pentenoyl-acp → nicotinamide adenine dinucleotide phosphate + pentanoyl-acp | cytosol | - | G_100689207 | -
HMR_2232: Fatty-Acid Synthase | proton + malonyl-[acyl-carrier protein] + pentanoyl-acp → co2 + acyl carrier protein + 3-oxoheptanoyl-acp | cytosol | - | G_100689207 | -
HMR_2233: Fatty-Acid Synthase | proton + nicotinamide adenine dinucleotide phosphate - reduced + 3-oxoheptanoyl-acp → nicotinamide adenine dinucleotide phosphate + 3-hydroxyheptanoyl-acp | cytosol | - | G_100689207 | -
HMR_2234: Fatty-Acid Synthase | 3-hydroxyheptanoyl-acp → h2o + (2e)-heptenoyl-acp | cytosol | - | G_100689207 | -
HMR_2235: Fatty-Acid Synthase | proton + nicotinamide adenine dinucleotide phosphate - reduced + (2e)-heptenoyl-acp → nicotinamide adenine dinucleotide phosphate + heptanoyl-acp | cytosol | - | G_100689207 | -
HMR_2236: Fatty-Acid Synthase | proton + malonyl-[acyl-carrier protein] + heptanoyl-acp → co2 + acyl carrier protein + 3-oxononanoyl-acp | cytosol | - | G_100689207 | -
HMR_2237: Fatty-Acid Synthase | proton + nicotinamide adenine dinucleotide phosphate - reduced + 3-oxononanoyl-acp → nicotinamide adenine dinucleotide phosphate + 3-hydroxynonanoyl-acp | cytosol | - | G_100689207 | -
HMR_2238: Fatty-Acid Synthase | 3-hydroxynonanoyl-acp → h2o + (2e)-nonenoyl-acp | cytosol | - | G_100689207 | -
HMR_2239: Fatty-Acid Synthase | proton + nicotinamide adenine dinucleotide phosphate - reduced + (2e)-nonenoyl-acp → nicotinamide adenine dinucleotide phosphate + nonanoyl-acp | cytosol | - | G_100689207 | -
HMR_2240: Fatty-Acid Synthase | proton + malonyl-[acyl-carrier protein] + nonanoyl-acp → co2 + acyl carrier protein + 3-oxoundecanoyl-acp | cytosol | - | G_100689207 | -
HMR_2241: Fatty-Acid Synthase | proton + nicotinamide adenine dinucleotide phosphate - reduced + 3-oxoundecanoyl-acp → nicotinamide adenine dinucleotide phosphate + 3-hydroxyundecanoyl-acp | cytosol | - | G_100689207 | -
HMR_2242: Fatty-Acid Synthase | 3-hydroxyundecanoyl-acp → h2o + (2e)-undecenoyl-acp | cytosol | - | G_100689207 | -
HMR_2243: Fatty-Acid Synthase | proton + nicotinamide adenine dinucleotide phosphate - reduced + (2e)-undecenoyl-acp → nicotinamide adenine dinucleotide phosphate + undecanoyl-acp | cytosol | - | G_100689207 | -
HMR_2244: Fatty-Acid Synthase | proton + malonyl-[acyl-carrier protein] + undecanoyl-acp → co2 + acyl carrier protein + 3-oxotridecanoyl-acp | cytosol | - | G_100689207 | -
HMR_2245: Fatty-Acid Synthase | proton + nicotinamide adenine dinucleotide phosphate - reduced + 3-oxotridecanoyl-acp → nicotinamide adenine dinucleotide phosphate + 3-hydroxytridecanoyl-acp | cytosol | - | G_100689207 | -
HMR_2246: Fatty-Acid Synthase | 3-hydroxytridecanoyl-acp → h2o + (2e)-tridecenoyl-acp | cytosol | - | G_100689207 | -
HMR_2247: Fatty-Acid Synthase | proton + nicotinamide adenine dinucleotide phosphate - reduced + (2e)-tridecenoyl-acp → nicotinamide adenine dinucleotide phosphate + tridecanoyl-acp | cytosol | - | G_100689207 | -
HMR_2248: Oleoyl-[Acyl-Carrier-Protein] Hydrolase | h2o + tridecanoyl-acp → tridecanoic acid + acyl carrier protein | cytosol | - | G_100755723 or G_100689207 | -
HMR_2249: Fatty-Acid Synthase | proton + malonyl-[acyl-carrier protein] + tridecanoyl-acp → co2 + acyl carrier protein + 3-oxopentadecanoyl-acp | cytosol | - | G_100689207 | -
HMR_2250: Fatty-Acid Synthase | proton + nicotinamide adenine dinucleotide phosphate - reduced + 3-oxopentadecanoyl-acp → nicotinamide adenine dinucleotide phosphate + 3-hydroxypentadecanoyl-acp | cytosol | - | G_100689207 | -
HMR_2251: Fatty-Acid Synthase | 3-hydroxypentadecanoyl-acp → h2o + (2e)-pentadecenoyl-acp | cytosol | - | G_100689207 | -
HMR_2252: Fatty-Acid Synthase | proton + nicotinamide adenine dinucleotide phosphate - reduced + (2e)-pentadecenoyl-acp → nicotinamide adenine dinucleotide phosphate + pentadecanoyl-acp | cytosol | - | G_100689207 | -
HMR_2253: Oleoyl-[Acyl-Carrier-Protein] Hydrolase | h2o + pentadecanoyl-acp → pentadecanoate c150 c15h29o2 + acyl carrier protein | cytosol | - | G_100755723 or G_100689207 | -
HMR_2254: Fatty-Acid Synthase | proton + malonyl-[acyl-carrier protein] + pentadecanoyl-acp → co2 + acyl carrier protein + 3-oxoheptadecanoyl-acp | cytosol | - | G_100689207 | -
HMR_2255: Fatty-Acid Synthase | proton + nicotinamide adenine dinucleotide phosphate - reduced + 3-oxoheptadecanoyl-acp → nicotinamide adenine dinucleotide phosphate + 3-hydroxyheptadecanoyl-acp | cytosol | - | G_100689207 | -
HMR_2256: Fatty-Acid Synthase | 3-hydroxyheptadecanoyl-acp → h2o + (2e)-heptadecenoyl-acp | cytosol | - | G_100689207 | -
HMR_2257: Fatty-Acid Synthase | proton + nicotinamide adenine dinucleotide phosphate - reduced + (2e)-heptadecenoyl-acp → nicotinamide adenine dinucleotide phosphate + heptadecanoyl-acp | cytosol | - | G_100689207 | -
HMR_2258: Oleoyl-[Acyl-Carrier-Protein] Hydrolase | h2o + heptadecanoyl-acp → heptadecanoate c170 c17h33o2 + acyl carrier protein | cytosol | - | G_100755723 or G_100689207 | -
ACOAD142n6p: acyl-CoA oxidase (n-6,C14:2) | o2 + cis,cis-myristo-5,8-dienoyl coenzyme a → hydrogen peroxide + trans-2-cis,cis-5,8-tetradecatrienoyl coenzyme a | peroxisome | - | G_100689199 | -
ACOAD161n9m: acyl-CoA dehydrogenase (n-9,C16:1) | flavin adenine dinucleotide oxidized + hexadec-2-enoyl-CoA ⇌ flavin adenine dinucleotide reduced + trans,cis-hexadeca-2,9-dienoyl coenzyme a | mitochondrion | - | G_100763159 or G_100759026 or G_100767527 or G_100770943 | -
3HAD161n9m: 3-hydroxyacyl-CoA dehydratase (n-9,C16:1) | h2o + trans,cis-hexadeca-2,9-dienoyl coenzyme a ⇌ (S)-3-hydroxy-(9Z)-hexadecenoyl-CoA | mitochondrion | - | G_100754654 or G_100757947 or G_100754698 | -
3HDH161n9m: 3-hydroxyacyl-CoA dehydrogenase (n-9,C16:1) | nicotinamide adenine dinucleotide + (S)-3-hydroxy-(9Z)-hexadecenoyl-CoA ⇌ proton + nicotinamide adenine dinucleotide - reduced + 3-ketopalmitoleoyl-CoA | mitochondrion | - | G_100757947 or G_100754698 or G_100761491 or G_100757689 or G_100758239 | -
ACOAD162n6p: acyl-CoA oxidase (n-6,C16:2) | o2 + cis,cis-palmito-7,10-dienoyl coenzyme a → hydrogen peroxide + trans,cis,cis-2,7,10-hexadecatrienoyl-coa | peroxisome | - | G_100689199 | -
DDCI163n6p: Dodecenoyl-CoA isomerase (n-6,C16:3) | trans,cis,cis-2,7,10-hexadecatrienoyl-coa ⇌ 3z,7z,10z-hexadecatrienoyl coenzyme a | peroxisome | - | G_100763456 or G_100754698 | -
DECR163n6p: 2,4 Dienoyl-CoA reductase (n-6,C16:3) | proton + nicotinamide adenine dinucleotide phosphate - reduced + (2Z,4Z,7Z,10Z)-hexadecatetraenoyl-CoA ⇌ nicotinamide adenine dinucleotide phosphate + 3z,7z,10z-hexadecatrienoyl coenzyme a | peroxisome | - | G_100759323 or G_100757202 | -